Ubiquinone and other terpenoid-quinone biosynthesis in Catenibacterium mitsuokai (metagenomic species pangenome msp_0458)
Subsystem of Gut microbiome atlas model msp_0458, a genome-scale metabolic model of Catenibacterium mitsuokai (metagenomic species pangenome msp_0458). It holds 6 reactions.
The model file names no subsystems; reactions are grouped by the subsystem or pathway that their identifiers have in BiGG, VMH, KEGG or MetaCyc, so a group may be only a fragment of its pathway.

1. L-Tyrosine:2-oxoglutarate aminotransferase (rxn00527), EC 2.6.1.1, 2.6.1.1, 2.6.1.9, 2.6.1.5, 2.6.1.57, 2.6.1.9
   2-Oxoglutarate + L-Tyrosine ⇌ L-Glutamate + p-hydroxyphenylpyruvate  (cytosol)

2. 4-Hydroxyphenylpyruvate:oxygen oxidoreductase (rxn01827), EC 1.13.11.27
   O2 + p-hydroxyphenylpyruvate → CO2 + Homogentisate  (cytosol)

3. Chorismate hydroxymutase (rxn01258), EC 5.4.4.2, 5.4.99.6
   Chorismate ⇌ Isochorismate  (cytosol)

4. 2-octaprenyl-6-hydroxyphenol methylase (rxn03395), EC 2.1.1.64
   S-Adenosyl-L-methionine + 2-Octaprenyl-6-hydroxyphenol → S-Adenosyl-homocysteine + H+ + 2-Octaprenyl-6-methoxyphenol  (cytosol)

5. 3-demethylubiquinone-9 3-o-methyltransferase (rxn11946), EC 2.1.1.64
   S-Adenosyl-L-methionine + 2-Octaprenyl-3-methyl-5-hydroxy-6-methoxy-1,4-benzoquinone ⇌ S-Adenosyl-homocysteine + Ubiquinone-8  (cytosol)

6. S-adenosyl-L-methionine:3-polyprenylcatechol 1-O-methyltransferase (rxn14029), EC 2.1.1.-
   S-Adenosyl-L-methionine + 3-Polyprenylcatechol ⇌ S-Adenosyl-homocysteine + 2-Polyprenyl-6-methoxyphenol  (cytosol)